model_spneumoniaeR6 (BioSystemsUM/biomeneco): Citrate cycle (TCA cycle)
Organism: an organism or community that the file does not name
4 reactions and 4 genes.

1. Acetyl-CoA+EnzymeN6-(dihydrolipoyl)lysine<=>CoA+[Dihydrolipoyllysine-residueacetyltransferase]S-acetyldihydrolipoyllysine, EC 2.3.1.12
   Enzyme N6-(dihydrolipoyl)lysine + Acetyl-CoA <=> CoA + [Dihydrolipoyllysine-residue acetyltransferase] S-acetyldihydrolipoyllysine  (inlasmic)
   Genes: acoC

2. EnzymeN6-(dihydrolipoyl)lysine+NAD+<=>EnzymeN6-(lipoyl)lysine+NADH+H+, EC 1.8.1.4
   Enzyme N6-(dihydrolipoyl)lysine + NAD+ <=> NADH + H+ + Enzyme N6-(lipoyl)lysine  (inlasmic)
   Genes: acoL

3. 2-(alpha-Hydroxyethyl)thiaminediphosphate+EnzymeN6-(lipoyl)lysine=>[Dihydrolipoyllysine-residueacetyltransferase]S-acetyldihydrolipoyllysine+Thiamindiphosphate, EC 1.2.4.1
   2-(alpha-Hydroxyethyl)thiamine diphosphate + Enzyme N6-(lipoyl)lysine => Thiamin diphosphate + [Dihydrolipoyllysine-residue acetyltransferase] S-acetyldihydrolipoyllysine  (inlasmic)

4. Pyruvate+Thiamindiphosphate=>2-(alpha-Hydroxyethyl)thiaminediphosphate+CO2, EC 1.2.4.1, 2.2.1.6, 4.1.1.1
   Thiamin diphosphate + Pyruvate => 2-(alpha-Hydroxyethyl)thiamine diphosphate + CO2  (inlasmic)
   Genes: ilvH or ilvB

Genes: ilvH, ilvB, acoC, acoL